Folate metabolism in Bacillus sp B jedd
Subsystem of AGORA2 Bacillus sp B jedd, a genome-scale metabolic model of Bacillus sp B jedd, version 2.01. It holds 23 reactions and 21 genes.

reaction | equation | compartment | EC | gene rule | PMID
4-amino-4-deoxychorismate synthase | chorismate + L-glutamine => 4-amino-4-deoxychorismate + L-glutamate | cytosol | 2.6.1.85 | BN1002_RS21710 or BN1002_RS21705 | -
4-aminobenzoate synthase | 4-amino-4-deoxychorismate => 4-Aminobenzoate + H+ + Pyruvate | cytosol | 4.1.3.38 | BN1002_RS21715 | -
dihydropteroate synthase | 2-Amino-4-hydroxy-6-hydroxymethyl-7,8-dihydropteridine + 4-Aminobenzoate => Dihydropteroate + H2O | cytosol | 2.5.1.15 | BN1002_RS21720 or BN1002_RS21730 | -
dihydrofolate synthase | ATP + Dihydropteroate + L-glutamate => ADP + 7,8-Dihydrofolate + H+ + phosphate | cytosol | 6.3.2.12 | BN1002_RS13965 and BN1002_RS13965 | -
dihydrofolate reductase | 7,8-Dihydrofolate + NADP+ <=> Folate + NADPH | cytosol | 1.5.1.3 | BN1002_RS18935 or BN1002_RS11640 or BN1002_RS09365 | -
Dihydrofolate Reductase | 7,8-Dihydrofolate + H+ + NADPH <=> NADP+ + 5,6,7,8-Tetrahydrofolate | cytosol | 1.5.1.3 | BN1002_RS09365 or BN1002_RS18935 or BN1002_RS11640 | -
TetrahydrofolateL-glutamate gamma-ligase (ADP-forming) | ATP + L-glutamate + 5,6,7,8-Tetrahydrofolate => ADP + H+ + phosphate + Tetrahydrofolyl-[Glu](2) | cytosol | 6.3.2.17 | BN1002_RS13965 | -
Formate-Tetrahydrofolate Ligase | ATP + Formate + 5,6,7,8-Tetrahydrofolate => 10-Formyltetrahydrofolate + ADP + phosphate | cytosol | 6.3.2.17 | BN1002_RS11700 | -
Folylpolyglutamate Synthetase (10Fthf) | 10-Formyltetrahydrofolate + ATP + 4 L-glutamate => 10-formyltetrahydrofolate-[Glu](5) + ADP + 3 H2O + H+ + phosphate | cytosol | 6.3.2.17 | BN1002_RS13965 and BN1002_RS13965 | -
Methenyltetrahydrofolate Cyclohydrolase | H2O + 5,10-Methenyltetrahydrofolate <=> 10-Formyltetrahydrofolate + H+ | cytosol | 3.5.4.9 | BN1002_RS12775 | -
rxn03005 | N2-Formyl-N1-(5-phospho-D-ribosyl)glycinamide + 2 H+ + 5,6,7,8-Tetrahydrofolate <=> N1-(5-Phospho-D-ribosyl)glycinamide + H2O + 5,10-Methenyltetrahydrofolate | cytosol | - | BN1002_RS21355 | -
aminomethyltransferase | 5-formyltetrahydrofolate(2-) + H+ <=> H2O + 5,10-Methenyltetrahydrofolate | cytosol | - | BN1002_RS19775 | -
Methylenetetrahydrofolate Dehydrogenase (NADP) | 5,10-Methylenetetrahydrofolate + NADP+ <=> 5,10-Methenyltetrahydrofolate + NADPH | cytosol | 1.5.1.5 | BN1002_RS12775 | -
dihydropteroate synthase | 2-Amino-4-hydroxy-6-hydroxymethyl-7,8-dihydropteridine diphosphate + 4-Aminobenzoate => Dihydropteroate + Diphosphate | cytosol | 2.5.1.15 | BN1002_RS21720 or BN1002_RS21730 | -
alkaline phosphatase (Dihydroneopterin) | 7,8-dihydroneopterin 3-triphosphate(4-) + 3 H2O => Dihydroneopterin + 2 H+ + 3 phosphate | cytosol | 3.1.3.1 | BN1002_RS18305 or BN1002_RS05545 or BN1002_RS15480 | -
dihydroneopterin aldolase | Dihydroneopterin => 2-Amino-4-hydroxy-6-hydroxymethyl-7,8-dihydropteridine + glycolaldehyde | cytosol | 4.1.2.25 | BN1002_RS21725 | -
2-amino-4-hydroxy-6-hydroxymethyldihydropteridine diphosphokinase | 2-Amino-4-hydroxy-6-hydroxymethyl-7,8-dihydropteridine + ATP => 2-Amino-4-hydroxy-6-hydroxymethyl-7,8-dihydropteridine diphosphate + AMP + H+ | cytosol | 2.7.6.3 | BN1002_RS21730 | -
5-Formethyltetrahydrofolate Cyclo-Ligase | 5-formyltetrahydrofolate(2-) + ATP => ADP + 5,10-Methenyltetrahydrofolate + phosphate | cytosol | 6.3.3.2 | BN1002_RS13105 | -
methylenetetrahydrofolate reductase NADPH2 | 5-Methyltetrahydrofolate + NADP+ <=> 2 H+ + 5,10-Methylenetetrahydrofolate + NADPH | cytosol | 1.5.1.20 | - | -
GTP 7, 8-8, 9-Dihydrolase | GTP + H2O => Formamidopyrimidine nucleoside triphosphate | cytosol | 3.5.4.16 | BN1002_RS12120 | -
Formamidopyrimidine Nucleoside Triphosphate 7, 8-8, 9-Dihydrolase | Formamidopyrimidine nucleoside triphosphate + H2O => 2,5-Diaminopyrimidine nucleoside triphosphate + Formate + H+ | cytosol | 3.5.4.16 | BN1002_RS12120 | -
GTP 7, 8-8, 9-Dihydrolase | 2,5-Diaminopyrimidine nucleoside triphosphate => 2,5-Diamino-6-(5-triphosphoryl-3,4-trihydroxy-2-oxopentyl)- amino-4-oxopyrimidine | cytosol | 3.5.4.16 | BN1002_RS12120 or BN1002_RS01030 | -
2-Amino-4-Hydroxy-6- (Erythro-1, 2, 3-Trihydroxypropyl) Dihydropteridine Triphosphate 7, 8-8, 9-Dihydrolase | 7,8-dihydroneopterin 3-triphosphate(4-) + H2O => 2,5-Diamino-6-(5-triphosphoryl-3,4-trihydroxy-2-oxopentyl)- amino-4-oxopyrimidine | cytosol | 3.5.4.16 | BN1002_RS12120 or BN1002_RS13235 | -

Genes: BN1002_RS21715, BN1002_RS21710, BN1002_RS21705, BN1002_RS18305, BN1002_RS05545, BN1002_RS15480, BN1002_RS18935, BN1002_RS11640, BN1002_RS09365, BN1002_RS13965, BN1002_RS21725, BN1002_RS21720, BN1002_RS21730, BN1002_RS19775, BN1002_RS13105, BN1002_RS11700, BN1002_RS12775, BN1002_RS21355, BN1002_RS12120, BN1002_RS13235, BN1002_RS01030